One subsystem of iAalg (maureencarey/paradigm), a genome-scale metabolic model of an organism or community that the file does not name: 3 reactions and 2 genes.
The model file names no subsystems; reactions are grouped by the subsystem or pathway that their identifiers have in BiGG, VMH, KEGG or MetaCyc, so a group may be only a fragment of its pathway.

1. Saccharopine dehydrogenase  NADP  L glutamate forming, EC 1.5.1.10, 1.5.1.9
   L 2 Aminoadipate 6 semialdehyde + L-Glutamate + H+ + Nicotinamide adenine dinucleotide phosphate - reduced -> H2O + Nicotinamide adenine dinucleotide phosphate + L Saccharopine  (cytoplasm)
   Genes: H311_00990 or H311_02402

2. Aspartate kinase, EC 2.7.2.4
   L-Aspartate + ATP -> 4-Phospho-L-aspartate + ADP  (cytoplasm)

3. Threonine synthase, EC 4.2.3.1
   H2O + O-Phospho-L-homoserine -> Phosphate + L-Threonine  (cytoplasm)

Genes: H311_00990, H311_02402

Subsystem: Threonine and Lysine Metabolism